A KEGG organism pathway
Organism: Streptomyces cinnabarinus (Prokaryotes > Bacteria > Actinomycetota > Streptomyces) (part 3 of 3)
The steps and any description are KEGG's general ones. This genome's genes are matched to them by orthology.

Further reactions
  alpha-D-Glucose <=> beta-D-Glucose (R01602, EC 5.1.3.3). Catalysed by aldose 1-epimerase: STRCI_002637, STRCI_002658, STRCI_004384.
  beta-D-Glucose <=> D-Glucono-1,5-lactone. beta-D-Glucose + NAD+ <=> D-Glucono-1,5-lactone + NADH + H+ (R01520, EC 1.1.1.47). Catalysed by glucose 1-dehydrogenase: STRCI_008136.
  D-Glucono-1,5-lactone <=> D-Gluconic acid. D-Glucono-1,5-lactone + H2O <=> D-Gluconic acid (R01519, EC 3.1.1.17). Catalysed by gluconolactonase: STRCI_007608.
  beta-D-Glucose <=> D-Glucono-1,5-lactone. beta-D-Glucose + NADP+ <=> D-Glucono-1,5-lactone + NADPH + H+ (R01521, EC 1.1.1.47). Catalysed by glucose 1-dehydrogenase: STRCI_008136.
  beta-D-Glucose <=> beta-D-Glucose 6-phosphate. ATP + beta-D-Glucose <=> ADP + beta-D-Glucose 6-phosphate (R01600, EC 2.7.1.2). Catalysed by glucokinase: STRCI_000841, STRCI_002341, STRCI_003773, STRCI_006521.
  beta-D-Glucose <=> beta-D-Glucose 6-phosphate. Polyphosphate + beta-D-Glucose <=> Polyphosphate + beta-D-Glucose 6-phosphate (R02187, EC 2.7.1.63). Catalysed by polyphosphate glucokinase: STRCI_005255.
  alpha-D-Glucose <=> alpha-D-Glucose 6-phosphate. ATP + alpha-D-Glucose <=> ADP + alpha-D-Glucose 6-phosphate (R01786, EC 2.7.1.2). Catalysed by glucokinase: STRCI_000841, STRCI_002341, STRCI_003773, STRCI_006521.
  alpha-D-Glucose <=> alpha-D-Glucose 6-phosphate. Polyphosphate + alpha-D-Glucose <=> Polyphosphate + alpha-D-Glucose 6-phosphate (R02189, EC 2.7.1.63). Catalysed by polyphosphate glucokinase: STRCI_005255.
  D-Glucose 1-phosphate <=> alpha-D-Glucose 6-phosphate (R00959, EC 5.4.2.2). Catalysed by phosphoglucomutase: pgm (STRCI_007218).
  Butanal <=> Butanoyl-CoA. Butanal + CoA + NAD+ <=> Butanoyl-CoA + NADH + H+ (R01172, EC 1.2.1.10). Catalysed by acetaldehyde dehydrogenase / alcohol dehydrogenase: adhE; acetaldehyde dehydrogenase: STRCI_007106.
  Butanoyl-CoA <=> Crotonoyl-CoA. Butanoyl-CoA + NADP+ <=> Crotonoyl-CoA + NADPH + H+ (R09738, EC 1.3.1.86). Catalysed by crotonyl-CoA reductase: ccrA (STRCI_006606), ccrA (STRCI_007728).
  myo-Inositol <=> 2,4,6/3,5-Pentahydroxycyclohexanone. myo-Inositol + NAD+ <=> 2,4,6/3,5-Pentahydroxycyclohexanone + NADH + H+ (R01183, EC 1.1.1.18). Catalysed by myo-inositol 2-dehydrogenase / D-chiro-inositol 1-dehydrogenase: STRCI_006516, STRCI_006955, STRCI_006957.
  2,4,6/3,5-Pentahydroxycyclohexanone <=> 3D-3,5/4-Trihydroxycyclohexane-1,2-dione. 2,4,6/3,5-Pentahydroxycyclohexanone <=> 3D-3,5/4-Trihydroxycyclohexane-1,2-dione + H2O (R02782, EC 4.2.1.44). Catalysed by inosose dehydratase: STRCI_006954, iolE (STRCI_007287).
  3D-3,5/4-Trihydroxycyclohexane-1,2-dione <=> 5-Deoxy-D-glucuronate. 3D-3,5/4-Trihydroxycyclohexane-1,2-dione + H2O <=> 5-Deoxy-D-glucuronate (R08603, EC 3.7.1.22). Catalysed by 3D-(3,5/4)-trihydroxycyclohexane-1,2-dione acylhydrolase (decyclizing): iolD (STRCI_003076).
  5-Deoxy-D-glucuronate <=> 2-Deoxy-5-keto-D-gluconic acid (R08503, EC 5.3.1.30). Catalysed by 5-deoxy-glucuronate isomerase: iolB (STRCI_003077).
  2-Deoxy-5-keto-D-gluconic acid <=> 2-Deoxy-5-keto-D-gluconic acid 6-phosphate. 2-Deoxy-5-keto-D-gluconic acid + ATP <=> 2-Deoxy-5-keto-D-gluconic acid 6-phosphate + ADP (R05661, EC 2.7.1.92). Catalysed by 5-dehydro-2-deoxygluconokinase: iolC (STRCI_003079).
  Benzoyl phosphate <=> Benzoate. Benzoyl phosphate + H2O <=> Benzoate + Orthophosphate (R01421, EC 3.6.1.7). Catalysed by acylphosphatase: STRCI_005768.
  Cholesterol <=> Cholest-4-en-3-one. Cholesterol + Oxygen <=> Cholest-4-en-3-one + Hydrogen peroxide (R01459, EC 1.1.3.6). Catalysed by cholesterol oxidase: STRCI_002347, STRCI_004933.
  Cholest-4-en-3-one <=> Delta4-Dafachronic acid. Cholest-4-en-3-one + 6 Reduced ferredoxin + 6 H+ + 3 Oxygen <=> Delta4-Dafachronic acid + 6 Oxidized ferredoxin + 4 H2O (R11357, EC 1.14.15.29). Catalysed by cholest-4-en-3-one 26-monooxygenase: STRCI_002577.
  Delta4-Dafachronic acid <=> (25S)-3-Oxocholest-4-en-26-oyl-CoA. ATP + Delta4-Dafachronic acid + CoA <=> AMP + Diphosphate + (25S)-3-Oxocholest-4-en-26-oyl-CoA (R10770, EC 6.2.1.42). Catalysed by 3-oxocholest-4-en-26-oate---CoA ligase: STRCI_000490.
  (25S)-3-Oxocholest-4-en-26-oyl-CoA <=> 3-Oxocholest-4,24-dien-26-oyl-CoA. (25S)-3-Oxocholest-4-en-26-oyl-CoA + Acceptor <=> 3-Oxocholest-4,24-dien-26-oyl-CoA + Reduced acceptor (R13463, EC 1.3.99.-). Catalysed by 3-oxocholest-4-en-26-oyl-CoA dehydrogenase alpha subunit: STRCI_000520; 3-oxocholest-4-en-26-oyl-CoA dehydrogenase beta subunit: STRCI_004228.
  (25R)-3-Oxocholest-4-en-26-oate <=> (25R)-3-Oxocholest-4-en-26-oyl-CoA. (25R)-3-Oxocholest-4-en-26-oate + ATP + CoA <=> (25R)-3-Oxocholest-4-en-26-oyl-CoA + AMP + Diphosphate (R13461, EC 6.2.1.42). Catalysed by 3-oxocholest-4-en-26-oate---CoA ligase: STRCI_000490.
  Pyridoxine <=> Pyridoxal. Pyridoxine + NADP+ <=> Pyridoxal + NADPH + H+ (R01708, EC 1.1.1.65). Catalysed by pyridoxine 4-dehydrogenase: STRCI_008152.
  Pyridoxamine <=> Pyridoxal. Pyridoxamine + H2O + Oxygen <=> Pyridoxal + Ammonia + Hydrogen peroxide (R01710, EC 1.4.3.5). Catalysed by pyridoxamine 5'-phosphate oxidase: STRCI_003655, pdxH (STRCI_003696), STRCI_007821.
  Pyridoxine <=> Pyridoxal. Pyridoxine + Oxygen <=> Pyridoxal + Hydrogen peroxide (R01711, EC 1.4.3.5). Catalysed by pyridoxamine 5'-phosphate oxidase: STRCI_003655, pdxH, STRCI_007821.
  L-Homoserine <=> O-Phospho-L-homoserine. ATP + L-Homoserine <=> ADP + O-Phospho-L-homoserine (R01771, EC 2.7.1.39). Catalysed by homoserine kinase: thrB (STRCI_005515).
  O-Phospho-L-homoserine <=> L-Threonine. O-Phospho-L-homoserine + H2O <=> L-Threonine + Orthophosphate (R01466, EC 4.2.3.1). Catalysed by threonine synthase: thrC (STRCI_003767), thrC (STRCI_005514).
  L-Threonine <=> Glycine. L-Threonine <=> Glycine + Acetaldehyde (R00751, EC 4.1.2.48). Catalysed by threonine aldolase: STRCI_000855, STRCI_002999.
  L-Homoserine <=> L-Aspartate 4-semialdehyde. L-Homoserine + NAD+ <=> L-Aspartate 4-semialdehyde + NADH + H+ (R01773, EC 1.1.1.3). Catalysed by homoserine dehydrogenase: STRCI_005513.
  L-Homoserine <=> L-Aspartate 4-semialdehyde. L-Homoserine + NADP+ <=> L-Aspartate 4-semialdehyde + NADPH + H+ (R01775, EC 1.1.1.3). Catalysed by homoserine dehydrogenase: STRCI_005513.
  Androstenedione <=> Androsta-1,4-diene-3,17-dione. Androstenedione + Acceptor <=> Androsta-1,4-diene-3,17-dione + Reduced acceptor (R09884, EC 1.3.99.4). Catalysed by 3-oxosteroid 1-dehydrogenase: STRCI_004697.
  Links 3-Hydroxy-5,9,17-trioxo-4,5:9,10-disecoandrosta-1(10),2-dien-4-oate and 3-[(3aS,4S,7aS)-7a-Methyl-1,5-dioxo-octahydro-1H-inden-4-yl]propanoate. 3-Hydroxy-5,9,17-trioxo-4,5:9,10-disecoandrosta-1(10),2-dien-4-oate + H2O <=> 3-[(3aS,4S,7aS)-7a-Methyl-1,5-dioxo-octahydro-1H-inden-4-yl]propanoate + (2Z,4Z)-2-Hydroxyhexa-2,4-dienoate (R09883, EC 3.7.1.17). Catalysed by 4,5:9,10-diseco-3-hydroxy-5,9,17-trioxoandrosta-1(10),2-diene-4-oate hydrolase: STRCI_000454.
  3-[(3aS,4S,7aS)-7a-Methyl-1,5-dioxo-octahydro-1H-inden-4-yl]propanoate <=> 3-[(3aS,4S,7aS)-7a-Methyl-1,5-dioxo-octahydro-1H-inden-4-yl]propanoyl-CoA. ATP + 3-[(3aS,4S,7aS)-7a-Methyl-1,5-dioxo-octahydro-1H-inden-4-yl]propanoate + CoA <=> AMP + Diphosphate + 3-[(3aS,4S,7aS)-7a-Methyl-1,5-dioxo-octahydro-1H-inden-4-yl]propanoyl-CoA (R10769, EC 6.2.1.41). Catalysed by HIP---CoA ligase: STRCI_003639.
  Pectin <=> Pectate. Pectin + n H2O <=> n Methanol + Pectate (R02362, EC 3.1.1.11). Catalysed by pectinesterase: STRCI_002020, STRCI_003869.
  Pectate <=> 4-(4-Deoxy-alpha-D-gluc-4-enuronosyl)-D-galacturonate. Pectate <=> 4-(4-Deoxy-alpha-D-gluc-4-enuronosyl)-D-galacturonate + Pectate (R02361, EC 4.2.2.2). Catalysed by pectate lyase: STRCI_000986, STRCI_002021, STRCI_002024, STRCI_002028; pectate lyase: STRCI_000871, STRCI_002016.
  L-Rhamnose <=> L-Rhamnulose (R02437, EC 5.3.1.14). Catalysed by L-rhamnose isomerase / sugar isomerase: rhaI (STRCI_007321).
  L-Rhamnulose <=> L-Rhamnulose 1-phosphate. ATP + L-Rhamnulose <=> ADP + L-Rhamnulose 1-phosphate (R03014, EC 2.7.1.5). Catalysed by rhamnulokinase: STRCI_007319.
  (S)-Lactate <=> Pyruvate. (S)-Lactate + NAD+ <=> Pyruvate + NADH + H+ (R00703, EC 1.1.1.27). Catalysed by L-lactate dehydrogenase: STRCI_005826.
  epsilon-Caprolactone <=> 6-Hydroxyhexanoic acid. epsilon-Caprolactone + H2O <=> 6-Hydroxyhexanoic acid (R03751, EC 3.1.1.17). Catalysed by gluconolactonase: STRCI_007608.
  N-Succinyl-LL-2,6-diaminoheptanedioate <=> LL-2,6-Diaminoheptanedioate. N-Succinyl-LL-2,6-diaminoheptanedioate + H2O <=> Succinate + LL-2,6-Diaminoheptanedioate (R02734, EC 3.5.1.18). Catalysed by succinyl-diaminopimelate desuccinylase: dapE (STRCI_005319).
  LL-2,6-Diaminoheptanedioate <=> meso-2,6-Diaminoheptanedioate (R02735, EC 5.1.1.7). Catalysed by diaminopimelate epimerase: dapF (STRCI_005980).
  meso-2,6-Diaminoheptanedioate <=> L-Lysine. meso-2,6-Diaminoheptanedioate <=> L-Lysine + CO2 (R00451, EC 4.1.1.20). Catalysed by diaminopimelate decarboxylase: STRCI_003429, lysA (STRCI_005512).
  L-Fuculose 1-phosphate <=> (S)-Lactaldehyde + Glycerone phosphate. L-Fuculose 1-phosphate <=> Glycerone phosphate + (S)-Lactaldehyde (R02262, EC 4.1.2.17). Catalysed by L-fuculose-phosphate aldolase: STRCI_001970.
  D-Fructose <=> D-Fructose 1-phosphate. Protein N(pi)-phospho-L-histidine + D-Fructose <=> Protein histidine + D-Fructose 1-phosphate (R03232, EC 2.7.1.202). Catalysed by fructose PTS system EIIBC or EIIC component: STRCI_003573.
  2-Carboxy-2,5-dihydro-5-oxofuran-2-acetate <=> 3-Carboxy-cis,cis-muconate (R03307, EC 5.5.1.2). Catalysed by 3-carboxy-cis,cis-muconate cycloisomerase: pcaB (STRCI_006808).
  2-Carboxy-2,5-dihydro-5-oxofuran-2-acetate <=> 2-Oxo-2,3-dihydrofuran-5-acetate. 2-Carboxy-2,5-dihydro-5-oxofuran-2-acetate <=> 2-Oxo-2,3-dihydrofuran-5-acetate + CO2 (R03470, EC 4.1.1.44). Catalysed by 4-carboxymuconolactone decarboxylase: STRCI_004064, STRCI_006973; 3-oxoadipate enol-lactonase / 4-carboxymuconolactone decarboxylase: pcaC, pcaD.
  D-Allose 6-phosphate <=> D-Allulose 6-phosphate (R09030, EC 5.3.1.6). Catalysed by ribose 5-phosphate isomerase B: STRCI_000919, STRCI_002917.
  3-Hydroxy-3-(4-methylpent-3-en-1-yl)glutaryl-CoA <=> 7-Methyl-3-oxo-6-octenoyl-CoA. 3-Hydroxy-3-(4-methylpent-3-en-1-yl)glutaryl-CoA <=> 7-Methyl-3-oxo-6-octenoyl-CoA + Acetate (R08090, EC 4.1.3.4). Catalysed by hydroxymethylglutaryl-CoA lyase: STRCI_003140.
  7-Methyl-3-oxo-6-octenoyl-CoA <=> 5-Methylhex-4-enoyl-CoA + Acetyl-CoA. 7-Methyl-3-oxo-6-octenoyl-CoA + CoA <=> 5-Methylhex-4-enoyl-CoA + Acetyl-CoA (R08091, EC 2.3.1.16). Catalysed by acetyl-CoA acyltransferase: STRCI_002217, STRCI_002574, STRCI_008215, STRCI_001355, STRCI_006187.
  (2E)-5-Methylhexa-2,4-dienoyl-CoA <=> 3-Hydroxy-5-methylhex-4-enoyl-CoA. (2E)-5-Methylhexa-2,4-dienoyl-CoA + H2O <=> 3-Hydroxy-5-methylhex-4-enoyl-CoA (R08093, EC 4.2.1.17). Catalysed by enoyl-CoA hydratase: STRCI_005623, STRCI_007919; 3-hydroxyacyl-CoA dehydrogenase / enoyl-CoA hydratase / 3-hydroxybutyryl-CoA epimerase: STRCI_000060, STRCI_006845.
  3-Hydroxy-5-methylhex-4-enoyl-CoA <=> 5-Methyl-3-oxo-4-hexenoyl-CoA. 3-Hydroxy-5-methylhex-4-enoyl-CoA + NAD+ <=> 5-Methyl-3-oxo-4-hexenoyl-CoA + NADH + H+ (R08094, EC 1.1.1.35). Catalysed by 3-hydroxyacyl-CoA dehydrogenase / enoyl-CoA hydratase / 3-hydroxybutyryl-CoA epimerase: STRCI_000060, STRCI_006845.
  5-Methyl-3-oxo-4-hexenoyl-CoA <=> 3-Methylcrotonyl-CoA. 5-Methyl-3-oxo-4-hexenoyl-CoA + CoA <=> 3-Methylcrotonyl-CoA + Acetyl-CoA (R08095, EC 2.3.1.16). Catalysed by acetyl-CoA acyltransferase: STRCI_002217, STRCI_002574, STRCI_008215, STRCI_001355, STRCI_006187.
  4-Hydroxyphenylglyoxylate <=> 4-Hydroxybenzaldehyde. 4-Hydroxyphenylglyoxylate <=> 4-Hydroxybenzaldehyde + CO2 (R02672, EC 4.1.1.7). Catalysed by benzoylformate decarboxylase: STRCI_006846.
  2-Chloromaleylacetate <=> 2-Maleylacetate. 2-Chloromaleylacetate + NADH <=> 2-Maleylacetate + NAD+ + Cl- (R05355, EC 1.3.1.32). Catalysed by maleylacetate reductase: STRCI_006965.
  O-Phospho-L-serine <=> 3-Phosphonooxypyruvate. O-Phospho-L-serine + 2-Oxoglutarate <=> 3-Phosphonooxypyruvate + L-Glutamate (R04173, EC 2.6.1.52). Catalysed by phosphoserine aminotransferase: serC (STRCI_003716).
  2,3,4,5-Tetrahydrodipicolinate <=> (2S,4S)-4-Hydroxy-2,3,4,5-tetrahydrodipicolinate. 2,3,4,5-Tetrahydrodipicolinate + NAD+ + H2O <=> (2S,4S)-4-Hydroxy-2,3,4,5-tetrahydrodipicolinate + NADH + H+ (R04198, EC 1.17.1.8). Catalysed by 4-hydroxy-tetrahydrodipicolinate reductase: dapB (STRCI_005923).
  2,3,4,5-Tetrahydrodipicolinate <=> (2S,4S)-4-Hydroxy-2,3,4,5-tetrahydrodipicolinate. 2,3,4,5-Tetrahydrodipicolinate + NADP+ + H2O <=> (2S,4S)-4-Hydroxy-2,3,4,5-tetrahydrodipicolinate + NADPH + H+ (R04199, EC 1.17.1.8). Catalysed by 4-hydroxy-tetrahydrodipicolinate reductase: dapB.
  Protoanemonin <=> cis-Acetylacrylate. Protoanemonin + H2O <=> cis-Acetylacrylate (R05510, EC 3.1.1.45). Catalysed by carboxymethylenebutenolidase: STRCI_004065, STRCI_007620.
  2-Bromomaleylacetate <=> 2-Maleylacetate. 2-Bromomaleylacetate + NADH + H+ <=> 2-Maleylacetate + NAD+ + Bromide (R07781, EC 1.3.1.32). Catalysed by maleylacetate reductase: STRCI_006965.
  2,3,4,5-Tetrahydrodipicolinate <=> N-Succinyl-2-L-amino-6-oxoheptanedioate. Succinyl-CoA + 2,3,4,5-Tetrahydrodipicolinate + H2O <=> CoA + N-Succinyl-2-L-amino-6-oxoheptanedioate (R04365, EC 2.3.1.117). Catalysed by 2,3,4,5-tetrahydropyridine-2,6-dicarboxylate N-succinyltransferase: dapD (STRCI_002067).
  N-Succinyl-LL-2,6-diaminoheptanedioate <=> N-Succinyl-2-L-amino-6-oxoheptanedioate. N-Succinyl-LL-2,6-diaminoheptanedioate + 2-Oxoglutarate <=> N-Succinyl-2-L-amino-6-oxoheptanedioate + L-Glutamate (R04475, EC 2.6.1.17). Catalysed by acetylornithine/N-succinyldiaminopimelate aminotransferase: STRCI_001641; N-succinyldiaminopimelate aminotransferase: STRCI_004379.
  (1E,3E)-4-Hydroxybuta-1,3-diene-1,2,4-tricarboxylate <=> (1E)-4-Oxobut-1-ene-1,2,4-tricarboxylate. (1E)-4-Oxobut-1-ene-1,2,4-tricarboxylate <=> (1E,3E)-4-Hydroxybuta-1,3-diene-1,2,4-tricarboxylate (R07839, EC 5.3.2.8). Catalysed by 4-oxalomesaconate tautomerase: STRCI_006969.
  cis-4-Carboxymethylenebut-2-en-4-olide <=> 2-Maleylacetate. cis-4-Carboxymethylenebut-2-en-4-olide + H2O <=> 2-Maleylacetate (R03893, EC 3.1.1.45). Catalysed by carboxymethylenebutenolidase: STRCI_004065, STRCI_007620.
  Chloroacetaldehyde <=> Chloroacetic acid. Chloroacetaldehyde + NAD+ + H2O <=> Chloroacetic acid + NADH + H+ (R05286, EC 1.2.1.3). Catalysed by aldehyde dehydrogenase (NAD+): STRCI_000463, STRCI_001788, STRCI_002554, STRCI_004524, STRCI_005095, STRCI_008506.
  Chloroacetic acid <=> Glycolate. Chloroacetic acid + H2O <=> Glycolate + Hydrochloric acid (R05287, EC 3.8.1.3). Catalysed by haloacetate dehalogenase: STRCI_008325.
  trans-3-Chloro-2-propene-1-ol <=> trans-3-Chloroallyl aldehyde. trans-3-Chloro-2-propene-1-ol + NAD+ <=> trans-3-Chloroallyl aldehyde + NADH + H+ (R05233, EC 1.1.1.1). Catalysed by alcohol dehydrogenase: STRCI_007691; S-(hydroxymethyl)glutathione dehydrogenase / alcohol dehydrogenase: STRCI_001787, STRCI_002532; acetaldehyde dehydrogenase / alcohol dehydrogenase: adhE; alcohol dehydrogenase, propanol-preferring: STRCI_000418, STRCI_000542.
  trans-3-Chloroallyl aldehyde <=> trans-3-Chloroacrylic acid. trans-3-Chloroallyl aldehyde + H2O <=> trans-3-Chloroacrylic acid + 2 H+ (R05237, EC 1.2.1.3). Catalysed by aldehyde dehydrogenase (NAD+): STRCI_000463, STRCI_001788, STRCI_002554, STRCI_004524, STRCI_005095, STRCI_008506.
  cis-3-Chloro-2-propene-1-ol <=> cis-3-Chloroallyl aldehyde. cis-3-Chloro-2-propene-1-ol + NAD+ <=> cis-3-Chloroallyl aldehyde + NADH + H+ (R05234, EC 1.1.1.1). Catalysed by alcohol dehydrogenase: STRCI_007691; S-(hydroxymethyl)glutathione dehydrogenase / alcohol dehydrogenase: STRCI_001787, STRCI_002532; acetaldehyde dehydrogenase / alcohol dehydrogenase: adhE; alcohol dehydrogenase, propanol-preferring: STRCI_000418, STRCI_000542.
  cis-3-Chloroallyl aldehyde <=> cis-3-Chloroacrylic acid. cis-3-Chloroallyl aldehyde + H2O <=> cis-3-Chloroacrylic acid + 2 H+ (R05238, EC 1.2.1.3). Catalysed by aldehyde dehydrogenase (NAD+): STRCI_000463, STRCI_001788, STRCI_002554, STRCI_004524, STRCI_005095, STRCI_008506.
  Phenylacetaldehyde <=> Phenylacetic acid. Phenylacetaldehyde + NAD+ + H2O <=> Phenylacetic acid + NADH + H+ (R02536, EC 1.2.1.39). Catalysed by phenylacetaldehyde dehydrogenase: STRCI_007925.
  Benzoylacetyl-CoA <=> Benzoyl-CoA. Benzoylacetyl-CoA + CoA <=> Benzoyl-CoA + Acetyl-CoA (R05506, EC 2.3.1.16). Catalysed by acetyl-CoA acyltransferase: STRCI_002217, STRCI_002574, STRCI_008215, STRCI_001355, STRCI_006187.
  3-(3-Hydroxyphenyl)propanoic acid <=> 3-(2,3-Dihydroxyphenyl)propanoate. 3-(3-Hydroxyphenyl)propanoic acid + Oxygen + NADH + H+ <=> 3-(2,3-Dihydroxyphenyl)propanoate + H2O + NAD+ (R06786, EC 1.14.13.127). Catalysed by 3-(3-hydroxy-phenyl)propionate hydroxylase: STRCI_000455, STRCI_005962, STRCI_007109.
  Phenylpropanoate <=> cis-3-(Carboxy-ethyl)-3,5-cyclo-hexadiene-1,2-diol. Phenylpropanoate + Oxygen + NADH + H+ <=> cis-3-(Carboxy-ethyl)-3,5-cyclo-hexadiene-1,2-diol + NAD+ (R06782, EC 1.14.12.19). Catalysed by 3-phenylpropionate/trans-cinnamate dioxygenase ferredoxin reductase component: STRCI_002317, STRCI_002731; 3-phenylpropionate/trans-cinnamate dioxygenase ferredoxin component: STRCI_001441, STRCI_002076.
  cis-2-Chloro-4-carboxymethylenebut-2-en-1,4-olide <=> 2-Chloromaleylacetate. cis-2-Chloro-4-carboxymethylenebut-2-en-1,4-olide + H2O <=> 2-Chloromaleylacetate (R05511, EC 3.1.1.45). Catalysed by carboxymethylenebutenolidase: STRCI_004065, STRCI_007620.
  trans-4-Carboxymethylenebut-2-en-4-olide <=> 2-Maleylacetate. trans-4-Carboxymethylenebut-2-en-4-olide + H2O <=> 2-Maleylacetate (R06838, EC 3.1.1.45). Catalysed by carboxymethylenebutenolidase: STRCI_004065, STRCI_007620.
  2,5-Dichloro-carboxymethylenebut-2-en-4-olide <=> 2,5-Dichloro-4-oxohex-2-enedioate. 2,5-Dichloro-carboxymethylenebut-2-en-4-olide + H2O <=> 2,5-Dichloro-4-oxohex-2-enedioate (R06835, EC 3.1.1.45). Catalysed by carboxymethylenebutenolidase: STRCI_004065, STRCI_007620.
  2,5-Dichloro-4-oxohex-2-enedioate <=> 2-Chloro-3-oxoadipate. 2,5-Dichloro-4-oxohex-2-enedioate + 2 NADH + 2 H+ <=> 2-Chloro-3-oxoadipate + Hydrochloric acid + 2 NAD+ (R06848, EC 1.3.1.32). Catalysed by maleylacetate reductase: STRCI_006965.
  1-Hydroxymethylnaphthalene <=> 1-Naphthaldehyde. 1-Hydroxymethylnaphthalene + NAD+ <=> 1-Naphthaldehyde + NADH + H+ (R06917, EC 1.1.1.1). Catalysed by alcohol dehydrogenase: STRCI_007691; S-(hydroxymethyl)glutathione dehydrogenase / alcohol dehydrogenase: STRCI_001787, STRCI_002532; acetaldehyde dehydrogenase / alcohol dehydrogenase: adhE; alcohol dehydrogenase, propanol-preferring: STRCI_000418, STRCI_000542.
  (2-Naphthyl)methanol <=> 2-Naphthaldehyde. (2-Naphthyl)methanol + NAD+ <=> 2-Naphthaldehyde + NADH + H+ (R06927, EC 1.1.1.1). Catalysed by alcohol dehydrogenase: STRCI_007691; S-(hydroxymethyl)glutathione dehydrogenase / alcohol dehydrogenase: STRCI_001787, STRCI_002532; acetaldehyde dehydrogenase / alcohol dehydrogenase: adhE; alcohol dehydrogenase, propanol-preferring: STRCI_000418, STRCI_000542.
  2-Phenylacetamide <=> Phenylacetic acid. 2-Phenylacetamide + H2O <=> Phenylacetic acid + Ammonia (R02540, EC 3.5.1.4). Catalysed by amidase: STRCI_007060, STRCI_007149.
  alpha-Oxo-benzeneacetic acid <=> Benzaldehyde. alpha-Oxo-benzeneacetic acid <=> Benzaldehyde + CO2 (R01764, EC 4.1.1.7). Catalysed by benzoylformate decarboxylase: STRCI_006846.
  Benzamide <=> Benzoate. Benzamide + H2O <=> Benzoate + Ammonia (R05590, EC 3.5.1.4). Catalysed by amidase: STRCI_007060, STRCI_007149.
  2,4-Diamino-6-nitrotoluene <=> 2,4-Diamino-6-hydroxylaminotoluene (R08034, EC 1.12.99.6). Catalysed by hydrogenase large subunit: STRCI_007523; hydrogenase small subunit: STRCI_007524.
  5-Fluoromuconolactone <=> 2-Maleylacetate. 5-Fluoromuconolactone + H2O <=> 2-Maleylacetate + Hydrofluoric acid (R08120, EC 3.1.1.45). Catalysed by carboxymethylenebutenolidase: STRCI_004065, STRCI_007620.
  4-Fluoromuconolactone <=> 2-Maleylacetate. 4-Fluoromuconolactone + H2O <=> 2-Maleylacetate + Hydrofluoric acid (R08121, EC 3.1.1.45). Catalysed by carboxymethylenebutenolidase: STRCI_004065, STRCI_007620.
  L-Fucose <=> L-Fucono-1,5-lactone. L-Fucose + NAD+ <=> L-Fucono-1,5-lactone + NADH + H+ (R08926, EC 1.1.1.122). Catalysed by D-threo-aldose 1-dehydrogenase: STRCI_003976, STRCI_007076.
  L-Fucono-1,5-lactone <=> L-Fuconate. L-Fucono-1,5-lactone + H2O <=> L-Fuconate (R10689, EC 3.1.1.120). Catalysed by L-fucono-1,5-lactonase: STRCI_007078.
  L-Fuconate <=> 2-Dehydro-3-deoxy-L-fuconate. L-Fuconate <=> 2-Dehydro-3-deoxy-L-fuconate + H2O (R03688, EC 4.2.1.68). Catalysed by L-fuconate dehydratase: STRCI_007074.
  2,3,5-Trichlorodienelactone <=> 2,3,5-Trichloromaleylacetate. 2,3,5-Trichlorodienelactone + H2O <=> 2,3,5-Trichloromaleylacetate (R09136, EC 3.1.1.45). Catalysed by carboxymethylenebutenolidase: STRCI_004065, STRCI_007620.
  2,3,5-Trichloromaleylacetate <=> 2,4-Dichloro-3-oxoadipate. 2,3,5-Trichloromaleylacetate + 2 NADH + 2 H+ <=> 2,4-Dichloro-3-oxoadipate + 2 NAD+ + Hydrochloric acid (R09137, EC 1.3.1.32). Catalysed by maleylacetate reductase: STRCI_006965.
  2,3,5-Trichloromaleylacetate <=> 2,4-Dichloro-3-oxoadipate. 2,3,5-Trichloromaleylacetate + 2 NADPH + 2 H+ <=> 2,4-Dichloro-3-oxoadipate + 2 NADP+ + Hydrochloric acid (R09138, EC 1.3.1.32). Catalysed by maleylacetate reductase: STRCI_006965.
  3-Chloro-2-methyldienelactone <=> 3-Chloro-2-methylmaleylacetate. 3-Chloro-2-methyldienelactone + H2O <=> 3-Chloro-2-methylmaleylacetate (R09220, EC 3.1.1.45). Catalysed by carboxymethylenebutenolidase: STRCI_004065, STRCI_007620.
  2-Chloro-5-methyl-cis-dienelactone <=> 2-Chloro-5-methylmaleylacetate. 2-Chloro-5-methyl-cis-dienelactone + H2O <=> 2-Chloro-5-methylmaleylacetate (R09222, EC 3.1.1.45). Catalysed by carboxymethylenebutenolidase: STRCI_004065, STRCI_007620.
  2-Chloro-5-methylmaleylacetate <=> 5-Methylmaleylacetate. 2-Chloro-5-methylmaleylacetate + NADH + H+ <=> 5-Methylmaleylacetate + NAD+ + Hydrochloric acid (R09223, EC 1.3.1.32). Catalysed by maleylacetate reductase: STRCI_006965.
  5-Methylmaleylacetate <=> 2-Methyl-3-oxoadipate. 5-Methylmaleylacetate + NADH + H+ <=> 2-Methyl-3-oxoadipate + NAD+ (R09224, EC 1.3.1.32). Catalysed by maleylacetate reductase: STRCI_006965.
  1D-chiro-Inositol <=> 1-Keto-D-chiro-inositol. 1D-chiro-Inositol + NAD+ <=> 1-Keto-D-chiro-inositol + NADH + H+ (R09951, EC 1.1.1.369). Catalysed by myo-inositol 2-dehydrogenase / D-chiro-inositol 1-dehydrogenase: STRCI_006516, STRCI_006955, STRCI_006957.
  5-Androstene-3,17-dione <=> Androstenedione (R09955, EC 5.3.3.1). Catalysed by steroid Delta-isomerase: STRCI_001090, STRCI_001091.
  Methanesulfonic acid <=> Sulfite. Methanesulfonic acid + Reduced FMN + Oxygen <=> FMN + Sulfite + H2O + Formaldehyde (R10206, EC 1.14.14.34, 1.14.14.5). Catalysed by FMN reductase: ssuE (STRCI_000444), STRCI_004647; alkanesulfonate monooxygenase: STRCI_000446.
  3,24-Dioxocholest-4-en-26-oyl-CoA <=> 3-Oxochol-4-en-24-oyl-CoA. 3,24-Dioxocholest-4-en-26-oyl-CoA + CoA <=> 3-Oxochol-4-en-24-oyl-CoA + Propanoyl-CoA (R13467, EC 2.3.1.16). Catalysed by acetyl-CoA acyltransferase: STRCI_002217, STRCI_002574, STRCI_008215, STRCI_001355, STRCI_006187.
  3,22-Dioxochol-4-en-24-oyl-CoA <=> 3-Oxopregnene-20-carboxyl-CoA. 3,22-Dioxochol-4-en-24-oyl-CoA + CoA <=> 3-Oxopregnene-20-carboxyl-CoA + Acetyl-CoA (R13471, EC 2.3.1.16). Catalysed by acetyl-CoA acyltransferase: STRCI_002217, STRCI_002574, STRCI_008215, STRCI_001355, STRCI_006187.
  3-Oxo-4,17-pregnadiene-20-carboxyl-CoA <=> 17-Hydroxy-3-oxo-4-pregnene-20-carboxyl-CoA. 3-Oxo-4,17-pregnadiene-20-carboxyl-CoA + H2O <=> 17-Hydroxy-3-oxo-4-pregnene-20-carboxyl-CoA (R13473, EC 4.2.1.-). Catalysed by 3-oxo-4,17-pregnadiene-20-carboxyl-CoA hydratase alpha subunit: STRCI_004039; 3-oxo-4,17-pregnadiene-20-carboxyl-CoA hydratase beta subunit: STRCI_004038.
  17-Hydroxy-3-oxo-4-pregnene-20-carboxyl-CoA <=> Androstenedione. 17-Hydroxy-3-oxo-4-pregnene-20-carboxyl-CoA <=> Androstenedione + Propanoyl-CoA (R13474, EC 4.1.3.-). Catalysed by 17-hydroxy-3-oxo-4-pregnene-20-carboxyl-CoA lyase: STRCI_004037.
  3-[(3aS,4S,5R,7aS)-5-Hydroxy-7a-methyl-1-oxooctahydro-1H-inden-4-yl]-3-oxopropanoyl-CoA <=> (3aS,4S,5R,7aS)-5-Hydroxy-7a-methyl-1-oxooctahydro-1H-indene-4-carboxyl-CoA + Acetyl-CoA. 3-[(3aS,4S,5R,7aS)-5-Hydroxy-7a-methyl-1-oxooctahydro-1H-inden-4-yl]-3-oxopropanoyl-CoA + CoA <=> (3aS,4S,5R,7aS)-5-Hydroxy-7a-methyl-1-oxooctahydro-1H-indene-4-carboxyl-CoA + Acetyl-CoA (R13479, EC 2.3.1.16). Catalysed by acetyl-CoA acyltransferase: STRCI_002217, STRCI_002574, STRCI_008215, STRCI_001355, STRCI_006187.
  9-Carboxy-6-methyl-3,7-dioxononanoyl-CoA <=> 7-Carboxy-4-methyl-5-oxoheptanoyl-CoA. 9-Carboxy-6-methyl-3,7-dioxononanoyl-CoA + CoA <=> 7-Carboxy-4-methyl-5-oxoheptanoyl-CoA + Acetyl-CoA (R13483, EC 2.3.1.16). Catalysed by acetyl-CoA acyltransferase: STRCI_002217, STRCI_002574, STRCI_008215, STRCI_001355, STRCI_006187.

Other genes on the map
  STRCI_000693: 3-keto-5-aminohexanoate cleavage protein [K27848; EC 2.3.1.318]

Name of this pathway: Microbial metabolism in diverse environments - Streptomyces cinnabarinus
KEGG pathway scir01120

Modules complete in this genome
  Ectoine biosynthesis, aspartate => ectoine (M00033)
  Pentose phosphate pathway (Pentose phosphate cycle) (M00004)
  Pentose phosphate pathway, oxidative phase, glucose-6P => ribulose-5P (M00006)
  Pentose phosphate pathway, non-oxidative phase, fructose-6P => ribose-5P (M00007)
  Assimilatory sulfate reduction, sulfate => H2S (M00176)
  Dissimilatory nitrate reduction, nitrate => ammonia (M00530)
  Phosphate acetyltransferase-acetate kinase pathway, acetyl-CoA => acetate (M00579)
  CAM (Crassulacean acid metabolism), dark (M00168)

Related pathways
  Glycolysis / Gluconeogenesis; Citrate cycle (TCA cycle); Pentose phosphate pathway; Fructose and mannose metabolism; Ascorbate and aldarate metabolism; Purine metabolism; Glycine, serine and threonine metabolism; Lysine biosynthesis; Lysine degradation; Tyrosine metabolism; Phenylalanine metabolism; Chlorocyclohexane and chlorobenzene degradation; Benzoate degradation; Fluorobenzoate degradation; Phosphonate and phosphinate metabolism; Inositol phosphate metabolism; Pyruvate metabolism; Dioxin degradation; Xylene degradation; Toluene degradation; Chloroalkane and chloroalkene degradation; Naphthalene degradation; Aminobenzoate degradation; Glyoxylate and dicarboxylate metabolism; Styrene degradation; Methane metabolism; Carbon fixation by Calvin cycle; Other carbon fixation pathways; Vitamin B6 metabolism; Nicotinate and nicotinamide metabolism; Pinene, camphor and geraniol degradation; Nitrogen metabolism; Sulfur metabolism; Caprolactam degradation; Steroid degradation
